Membrane Lipid Metabolism in Faecalibacterium prausnitzii M21/2
Subsystem of Faecalibacterium prausnitzii M21/2 (cgj-tang/MAMBO_MCMC_run), a genome-scale metabolic model of Faecalibacterium prausnitzii M21/2. It holds 11 reactions and 4 genes.
The model file names no subsystems; reactions are grouped by the subsystem or pathway that their identifiers have in BiGG, VMH, KEGG or MetaCyc, so a group may be only a fragment of its pathway.

1. acetyl-CoA C-acetyltransferase, EC 2.3.1.9
   2 Acetyl-CoA ⇌ Acetoacetyl-CoA + CoA  (cytosol)
   Genes: g.1374.peg.1997 [g32] or g.1374.peg.1997 [g32]

2. 3-hydroxyacyl-CoA dehydrogenase (acetoacetyl-CoA), EC 1.1.1.35
   Acetoacetyl-CoA + H+ + NADH ⇌ (S)-3-hydroxybutanoyl-CoA(4-) + NAD+  (cytosol)

3. acetyl-CoA C-acyltransferase (butanoyl-CoA) (r), EC 2.3.1.16
   Acetyl-CoA + Butanoyl-CoA ⇌ 3-Oxohexanoyl-CoA + CoA  (cytosol)
   Genes: g.1374.peg.1997 [g32] or g.1374.peg.1997 [g32]

4. acetyl-CoA C-acyltransferase (hexanoyl-CoA) (r), EC 2.3.1.16
   Acetyl-CoA + Hexanoyl-CoA (n-C6:0CoA) ⇌ 3-Oxooctanoyl-CoA + CoA  (cytosol)
   Genes: g.1374.peg.1997 [g32]

5. acetyl-CoA C-acyltransferase (octanoyl-CoA) (r), EC 2.3.1.16
   Acetyl-CoA + Octanoyl-CoA (n-C8:0CoA) ⇌ 3-Oxodecanoyl-CoA + CoA  (cytosol)
   Genes: g.1374.peg.1997 [g32]

6. acetyl-CoA C-acyltransferase (decanoyl-CoA) (r), EC 2.3.1.16
   Acetyl-CoA + Decanoyl-CoA (n-C10:0CoA) ⇌ 3-Oxododecanoyl-CoA + CoA  (cytosol)
   Genes: g.1374.peg.1997 [g32]

7. acetyl-CoA C-acyltransferase (dodecanoyl-CoA) (r), EC 2.3.1.16
   Acetyl-CoA + Dodecanoyl-CoA (n-C12:0CoA) ⇌ 3-Oxotetradecanoyl-CoA + CoA  (cytosol)
   Genes: g.1374.peg.1997 [g32]

8. acetyl-CoA C-acyltransferase (tetradecanoyl-CoA) (r), EC 2.3.1.16
   Acetyl-CoA + Tetradecanoyl-CoA (n-C14:0CoA) ⇌ 3-oxopalmitoyl-CoA(4-) + CoA  (cytosol)
   Genes: g.1374.peg.1997 [g32]

9. Acetyl-CoA ACP transacylase, EC 2.3.1.38
   acyl carrier protein + Acetyl-CoA ⇌ Acetyl-ACP + CoA  (cytosol)
   Genes: g.1374.peg.2203 [g18] and g.1374.peg.2708 [g17]

10. beta-ketoacyl-ACP synthase, EC 2.3.1.41
   Acetyl-ACP + H+ + Malonyl-[acyl-carrier protein] → acyl carrier protein + Acetoacetyl-ACP + CO2  (cytosol)
   Genes: g.1374.peg.2203 [g18] and g.1374.peg.2708 [g17]

11. Malonyl-CoA-ACP transacylase, EC 2.3.1.85
   acyl carrier protein + Malonyl-CoA ⇌ CoA + Malonyl-[acyl-carrier protein]  (cytosol)
   Genes: g.1374.peg.2562 [g7]

Genes: g.1374.peg.1997, g.1374.peg.2203, g.1374.peg.2708, g.1374.peg.2562